Metabolic pathways - Bartonella henselae Houston-1 (part 1 of 4)
KEGG pathway bhe01100
Organism: Bartonella henselae Houston-1 (Prokaryotes > Bacteria > Alphaproteobacteria > Bartonella)
Projected from a reference pathway through KEGG orthologs, so not all of it need apply to this organism.
Class: Pathway map

Fatty acid biosynthesis, elongation (module M00083, complete in this genome)
1) Acetyl-[acyl-carrier protein] + Malonyl-[acyl-carrier protein] <=> Acetoacetyl-[acp]. Acetyl-[acyl-carrier protein] + Malonyl-[acyl-carrier protein] <=> Acetoacetyl-[acp] + CO2 + Acyl-carrier protein (R04355, EC 2.3.1.179, 2.3.1.41). Catalysed by 3-oxoacyl-[acyl-carrier-protein] synthase I: fabB (BH01280); 3-oxoacyl-[acyl-carrier-protein] synthase II: fabF1 (BH05370), fabF2 (BH07440), fabF3 (BH07450).
2) Acetoacetyl-[acp] <=> (3R)-3-Hydroxybutanoyl-[acyl-carrier protein]. (3R)-3-Hydroxybutanoyl-[acyl-carrier protein] + NADP+ <=> Acetoacetyl-[acp] + NADPH + H+ (R04533, EC 1.1.1.100). Catalysed by 3-oxoacyl-[acyl-carrier protein] reductase: fabG (BH05350).
3) (3R)-3-Hydroxybutanoyl-[acyl-carrier protein] <=> But-2-enoyl-[acyl-carrier protein]. (3R)-3-Hydroxybutanoyl-[acyl-carrier protein] <=> But-2-enoyl-[acyl-carrier protein] + H2O (R04428, EC 4.2.1.59). Catalysed by 3-hydroxyacyl-[acyl-carrier protein] dehydratase / trans-2-decenoyl-[acyl-carrier protein] isomerase: fabA (BH01290); 3-hydroxyacyl-[acyl-carrier-protein] dehydratase: fabZ (BH06300).
4) But-2-enoyl-[acyl-carrier protein] <=> Butyryl-[acp]. Butyryl-[acp] + NAD+ <=> But-2-enoyl-[acyl-carrier protein] + NADH + H+ (R04429, EC 1.3.1.9). Catalysed by enoyl-[acyl-carrier protein] reductase I: fabI1 (BH01270), fabI2 (BH04310). Alternatively: Butyryl-[acp] + NADP+ <=> But-2-enoyl-[acyl-carrier protein] + NADPH + H+ (R04430, EC 1.3.1.10). Catalysed by enoyl-[acyl-carrier protein] reductase I: fabI1, fabI2.
5) Butyryl-[acp] + Malonyl-[acyl-carrier protein] <=> 3-Oxohexanoyl-[acp]. Butyryl-[acp] + Malonyl-[acyl-carrier protein] <=> 3-Oxohexanoyl-[acp] + CO2 + Acyl-carrier protein (R04952, EC 2.3.1.179, 2.3.1.41). Catalysed by 3-oxoacyl-[acyl-carrier-protein] synthase I: fabB; 3-oxoacyl-[acyl-carrier-protein] synthase II: fabF1, fabF2, fabF3.
6) 3-Oxohexanoyl-[acp] <=> (3R)-3-Hydroxyhexanoyl-[acyl-carrier protein]. (3R)-3-Hydroxyhexanoyl-[acyl-carrier protein] + NADP+ <=> 3-Oxohexanoyl-[acp] + NADPH + H+ (R04953, EC 1.1.1.100). Catalysed by 3-oxoacyl-[acyl-carrier protein] reductase: fabG.
7) (3R)-3-Hydroxyhexanoyl-[acyl-carrier protein] <=> trans-Hex-2-enoyl-[acp]. (3R)-3-Hydroxyhexanoyl-[acyl-carrier protein] <=> trans-Hex-2-enoyl-[acp] + H2O (R04954, EC 4.2.1.59). Catalysed by 3-hydroxyacyl-[acyl-carrier protein] dehydratase / trans-2-decenoyl-[acyl-carrier protein] isomerase: fabA; 3-hydroxyacyl-[acyl-carrier-protein] dehydratase: fabZ.
8) trans-Hex-2-enoyl-[acp] <=> Hexanoyl-[acp]. Hexanoyl-[acp] + NAD+ <=> trans-Hex-2-enoyl-[acp] + NADH + H+ (R04955, EC 1.3.1.9). Catalysed by enoyl-[acyl-carrier protein] reductase I: fabI1, fabI2. Alternatively: Hexanoyl-[acp] + NADP+ <=> trans-Hex-2-enoyl-[acp] + NADPH + H+ (R04956, EC 1.3.1.10). Catalysed by enoyl-[acyl-carrier protein] reductase I: fabI1, fabI2.
9) Hexanoyl-[acp] + Malonyl-[acyl-carrier protein] <=> 3-Oxooctanoyl-[acp]. Hexanoyl-[acp] + Malonyl-[acyl-carrier protein] <=> 3-Oxooctanoyl-[acp] + CO2 + Acyl-carrier protein (R04957, EC 2.3.1.179, 2.3.1.41). Catalysed by 3-oxoacyl-[acyl-carrier-protein] synthase I: fabB; 3-oxoacyl-[acyl-carrier-protein] synthase II: fabF1, fabF2, fabF3.
10) 3-Oxooctanoyl-[acp] <=> (3R)-3-Hydroxyoctanoyl-[acyl-carrier protein]. (3R)-3-Hydroxyoctanoyl-[acyl-carrier protein] + NADP+ <=> 3-Oxooctanoyl-[acp] + NADPH + H+ (R04536, EC 1.1.1.100). Catalysed by 3-oxoacyl-[acyl-carrier protein] reductase: fabG.
11) (3R)-3-Hydroxyoctanoyl-[acyl-carrier protein] <=> trans-Oct-2-enoyl-[acp]. (3R)-3-Hydroxyoctanoyl-[acyl-carrier protein] <=> trans-Oct-2-enoyl-[acp] + H2O (R04537, EC 4.2.1.59). Catalysed by 3-hydroxyacyl-[acyl-carrier protein] dehydratase / trans-2-decenoyl-[acyl-carrier protein] isomerase: fabA; 3-hydroxyacyl-[acyl-carrier-protein] dehydratase: fabZ.
12) trans-Oct-2-enoyl-[acp] <=> Octanoyl-[acp]. Octanoyl-[acp] + NAD+ <=> trans-Oct-2-enoyl-[acp] + NADH + H+ (R04958, EC 1.3.1.9). Catalysed by enoyl-[acyl-carrier protein] reductase I: fabI1, fabI2. Alternatively: Octanoyl-[acp] + NADP+ <=> trans-Oct-2-enoyl-[acp] + NADPH + H+ (R04959, EC 1.3.1.10). Catalysed by enoyl-[acyl-carrier protein] reductase I: fabI1, fabI2.
13) Octanoyl-[acp] + Malonyl-[acyl-carrier protein] <=> 3-Oxodecanoyl-[acp]. Octanoyl-[acp] + Malonyl-[acyl-carrier protein] <=> 3-Oxodecanoyl-[acp] + CO2 + Acyl-carrier protein (R04960, EC 2.3.1.179, 2.3.1.41). Catalysed by 3-oxoacyl-[acyl-carrier-protein] synthase I: fabB; 3-oxoacyl-[acyl-carrier-protein] synthase II: fabF1, fabF2, fabF3.
14) 3-Oxodecanoyl-[acp] <=> (3R)-3-Hydroxydecanoyl-[acyl-carrier protein]. (3R)-3-Hydroxydecanoyl-[acyl-carrier protein] + NADP+ <=> 3-Oxodecanoyl-[acp] + NADPH (R04534, EC 1.1.1.100). Catalysed by 3-oxoacyl-[acyl-carrier protein] reductase: fabG.
15) (3R)-3-Hydroxydecanoyl-[acyl-carrier protein] <=> trans-Dec-2-enoyl-[acp]. (3R)-3-Hydroxydecanoyl-[acyl-carrier protein] <=> trans-Dec-2-enoyl-[acp] + H2O (R04535, EC 4.2.1.59). Catalysed by 3-hydroxyacyl-[acyl-carrier protein] dehydratase / trans-2-decenoyl-[acyl-carrier protein] isomerase: fabA; 3-hydroxyacyl-[acyl-carrier-protein] dehydratase: fabZ.
16) trans-Dec-2-enoyl-[acp] <=> Decanoyl-[acp]. Decanoyl-[acp] + NAD+ <=> trans-Dec-2-enoyl-[acp] + NADH + H+ (R04961, EC 1.3.1.9). Catalysed by enoyl-[acyl-carrier protein] reductase I: fabI1, fabI2. Alternatively: Decanoyl-[acp] + NADP+ <=> trans-Dec-2-enoyl-[acp] + NADPH + H+ (R04962, EC 1.3.1.10). Catalysed by enoyl-[acyl-carrier protein] reductase I: fabI1, fabI2.
17) Decanoyl-[acp] + Malonyl-[acyl-carrier protein] <=> 3-Oxododecanoyl-[acp]. Decanoyl-[acp] + Malonyl-[acyl-carrier protein] <=> 3-Oxododecanoyl-[acp] + CO2 + Acyl-carrier protein (R04963, EC 2.3.1.179, 2.3.1.41). Catalysed by 3-oxoacyl-[acyl-carrier-protein] synthase I: fabB; 3-oxoacyl-[acyl-carrier-protein] synthase II: fabF1, fabF2, fabF3.
18) 3-Oxododecanoyl-[acp] <=> (3R)-3-Hydroxydodecanoyl-[acyl-carrier protein]. (3R)-3-Hydroxydodecanoyl-[acyl-carrier protein] + NADP+ <=> 3-Oxododecanoyl-[acp] + NADPH + H+ (R04964, EC 1.1.1.100). Catalysed by 3-oxoacyl-[acyl-carrier protein] reductase: fabG.
19) (3R)-3-Hydroxydodecanoyl-[acyl-carrier protein] <=> trans-Dodec-2-enoyl-[acp]. (3R)-3-Hydroxydodecanoyl-[acyl-carrier protein] <=> trans-Dodec-2-enoyl-[acp] + H2O (R04965, EC 4.2.1.59). Catalysed by 3-hydroxyacyl-[acyl-carrier protein] dehydratase / trans-2-decenoyl-[acyl-carrier protein] isomerase: fabA; 3-hydroxyacyl-[acyl-carrier-protein] dehydratase: fabZ.
20) trans-Dodec-2-enoyl-[acp] <=> Dodecanoyl-[acyl-carrier protein]. Dodecanoyl-[acyl-carrier protein] + NAD+ <=> trans-Dodec-2-enoyl-[acp] + NADH + H+ (R04724, EC 1.3.1.9). Catalysed by enoyl-[acyl-carrier protein] reductase I: fabI1, fabI2. Alternatively: Dodecanoyl-[acyl-carrier protein] + NADP+ <=> trans-Dodec-2-enoyl-[acp] + NADPH + H+ (R04725, EC 1.3.1.10). Catalysed by enoyl-[acyl-carrier protein] reductase I: fabI1, fabI2.
21) Dodecanoyl-[acyl-carrier protein] + Malonyl-[acyl-carrier protein] <=> 3-Oxotetradecanoyl-[acp]. Dodecanoyl-[acyl-carrier protein] + Malonyl-[acyl-carrier protein] <=> 3-Oxotetradecanoyl-[acp] + CO2 + Acyl-carrier protein (R04726, EC 2.3.1.179, 2.3.1.41). Catalysed by 3-oxoacyl-[acyl-carrier-protein] synthase I: fabB; 3-oxoacyl-[acyl-carrier-protein] synthase II: fabF1, fabF2, fabF3.
22) 3-Oxotetradecanoyl-[acp] <=> (3R)-3-Hydroxytetradecanoyl-[acyl-carrier protein]. (3R)-3-Hydroxytetradecanoyl-[acyl-carrier protein] + NADP+ <=> 3-Oxotetradecanoyl-[acp] + NADPH + H+ (R04566, EC 1.1.1.100). Catalysed by 3-oxoacyl-[acyl-carrier protein] reductase: fabG.
23) (3R)-3-Hydroxytetradecanoyl-[acyl-carrier protein] <=> trans-Tetradec-2-enoyl-[acp]. (3R)-3-Hydroxytetradecanoyl-[acyl-carrier protein] <=> trans-Tetradec-2-enoyl-[acp] + H2O (R04568, EC 4.2.1.59). Catalysed by 3-hydroxyacyl-[acyl-carrier protein] dehydratase / trans-2-decenoyl-[acyl-carrier protein] isomerase: fabA; 3-hydroxyacyl-[acyl-carrier-protein] dehydratase: fabZ.
24) trans-Tetradec-2-enoyl-[acp] <=> Tetradecanoyl-[acp]. Tetradecanoyl-[acp] + NAD+ <=> trans-Tetradec-2-enoyl-[acp] + NADH + H+ (R04966, EC 1.3.1.9). Catalysed by enoyl-[acyl-carrier protein] reductase I: fabI1, fabI2. Alternatively: Tetradecanoyl-[acp] + NADP+ <=> trans-Tetradec-2-enoyl-[acp] + NADPH + H+ (R04967, EC 1.3.1.10). Catalysed by enoyl-[acyl-carrier protein] reductase I: fabI1, fabI2.
25) Tetradecanoyl-[acp] + Malonyl-[acyl-carrier protein] <=> 3-Oxohexadecanoyl-[acp]. Tetradecanoyl-[acp] + Malonyl-[acyl-carrier protein] <=> 3-Oxohexadecanoyl-[acp] + CO2 + Acyl-carrier protein (R04968, EC 2.3.1.179, 2.3.1.41). Catalysed by 3-oxoacyl-[acyl-carrier-protein] synthase I: fabB; 3-oxoacyl-[acyl-carrier-protein] synthase II: fabF1, fabF2, fabF3.
26) 3-Oxohexadecanoyl-[acp] <=> (3R)-3-Hydroxypalmitoyl-[acyl-carrier protein]. (3R)-3-Hydroxypalmitoyl-[acyl-carrier protein] + NADP+ <=> 3-Oxohexadecanoyl-[acp] + NADPH + H+ (R04543, EC 1.1.1.100). Catalysed by 3-oxoacyl-[acyl-carrier protein] reductase: fabG.
27) (3R)-3-Hydroxypalmitoyl-[acyl-carrier protein] <=> trans-Hexadec-2-enoyl-[acp]. (3R)-3-Hydroxypalmitoyl-[acyl-carrier protein] <=> trans-Hexadec-2-enoyl-[acp] + H2O (R04544, EC 4.2.1.59). Catalysed by 3-hydroxyacyl-[acyl-carrier protein] dehydratase / trans-2-decenoyl-[acyl-carrier protein] isomerase: fabA; 3-hydroxyacyl-[acyl-carrier-protein] dehydratase: fabZ.
28) trans-Hexadec-2-enoyl-[acp] <=> Hexadecanoyl-[acp]. Hexadecanoyl-[acp] + NAD+ <=> trans-Hexadec-2-enoyl-[acp] + NADH + H+ (R04969, EC 1.3.1.9). Catalysed by enoyl-[acyl-carrier protein] reductase I: fabI1, fabI2. Alternatively: Hexadecanoyl-[acp] + NADP+ <=> trans-Hexadec-2-enoyl-[acp] + NADPH + H+ (R04970, EC 1.3.1.10). Catalysed by enoyl-[acyl-carrier protein] reductase I: fabI1, fabI2.

Citrate cycle (TCA cycle, Krebs cycle) (module M00009, complete in this genome)
1) Acetyl-CoA + Oxaloacetate <=> Citrate. Citrate + CoA <=> Acetyl-CoA + H2O + Oxaloacetate (R00351, EC 2.3.3.1). Catalysed by citrate synthase: gltA (BH06380).
2) Citrate <=> Isocitrate. Citrate <=> cis-Aconitate + H2O (R01325, EC 4.2.1.3). Catalysed by aconitate hydratase: acnA (BH01160). Then: Isocitrate <=> cis-Aconitate + H2O (R01900, EC 4.2.1.3). Catalysed by aconitate hydratase: acnA. Alternatively: Citrate <=> Isocitrate (R01324, EC 4.2.1.3). Catalysed by aconitate hydratase: acnA.
3) Isocitrate <=> 2-Oxoglutarate. Isocitrate + NADP+ <=> Oxalosuccinate + NADPH + H+ (R01899, EC 1.1.1.42). Catalysed by isocitrate dehydrogenase: icdA (BH10050). Then: Oxalosuccinate <=> 2-Oxoglutarate + CO2 (R00268, EC 1.1.1.42). Catalysed by isocitrate dehydrogenase: icdA. Alternatively: Isocitrate + NADP+ <=> 2-Oxoglutarate + CO2 + NADPH + H+ (R00267, EC 1.1.1.42). Catalysed by isocitrate dehydrogenase: icdA.
4) 2-Oxoglutarate + Enzyme N6-(lipoyl)lysine => [Dihydrolipoyllysine-residue succinyltransferase] S-succinyldihydrolipoyllysine. 2-Oxoglutarate + Thiamin diphosphate <=> 3-Carboxy-1-hydroxypropyl-ThPP + CO2 (R00621, EC 1.2.4.2). Catalysed by 2-oxoglutarate dehydrogenase E1 component: sucA (BH16540). Then: 3-Carboxy-1-hydroxypropyl-ThPP + Enzyme N6-(lipoyl)lysine <=> [Dihydrolipoyllysine-residue succinyltransferase] S-succinyldihydrolipoyllysine + Thiamin diphosphate (R03316, EC 1.2.4.2). Catalysed by 2-oxoglutarate dehydrogenase E1 component: sucA. Alternatively: 2-Oxoglutarate + Enzyme N6-(lipoyl)lysine <=> [Dihydrolipoyllysine-residue succinyltransferase] S-succinyldihydrolipoyllysine + CO2 (R01700, EC 1.2.4.2). Catalysed by 2-oxoglutarate dehydrogenase E1 component: sucA.
5) [Dihydrolipoyllysine-residue succinyltransferase] S-succinyldihydrolipoyllysine => Succinyl-CoA + Enzyme N6-(dihydrolipoyl)lysine. Succinyl-CoA + Enzyme N6-(dihydrolipoyl)lysine <=> CoA + [Dihydrolipoyllysine-residue succinyltransferase] S-succinyldihydrolipoyllysine (R02570, EC 2.3.1.61). Catalysed by 2-oxoglutarate dehydrogenase E2 component (dihydrolipoamide succinyltransferase): sucB (BH16530).
6) Enzyme N6-(dihydrolipoyl)lysine <=> Enzyme N6-(lipoyl)lysine. Enzyme N6-(dihydrolipoyl)lysine + NAD+ <=> Enzyme N6-(lipoyl)lysine + NADH + H+ (R07618, EC 1.8.1.4). Catalysed by dihydrolipoyl dehydrogenase: pdhD1 (BH05780), pdhD2 (BH16520).
7) Succinyl-CoA <=> Succinate. ATP + Succinate + CoA <=> ADP + Orthophosphate + Succinyl-CoA (R00405, EC 6.2.1.5). Catalysed by succinyl-CoA synthetase alpha subunit: sucD (BH16550); succinyl-CoA synthetase beta subunit: sucC (BH16560).
8) Succinate <=> Fumarate. Quinone + Succinate <=> Hydroquinone + Fumarate (R02164, EC 1.3.5.1). Catalysed by succinate dehydrogenase flavoprotein subunit: sdhA (BH15780); succinate dehydrogenase iron-sulfur subunit: sdhB (BH15770); succinate dehydrogenase cytochrome b subunit: sdhC (BH15800); succinate dehydrogenase membrane anchor subunit: sdhD (BH15790).
9) Fumarate <=> (S)-Malate. (S)-Malate <=> Fumarate + H2O (R01082, EC 4.2.1.2). Catalysed by fumarate hydratase, class II: fumC (BH13550).
10) (S)-Malate <=> Oxaloacetate. (S)-Malate + NAD+ <=> Oxaloacetate + NADH + H+ (R00342, EC 1.1.1.37). Catalysed by malate dehydrogenase: mdh (BH16570).

De novo purine biosynthesis, PRPP + glutamine => IMP (module M00048, complete in this genome)
1) 5-Phospho-alpha-D-ribose 1-diphosphate + L-Glutamine <=> 5-Phosphoribosylamine. 5-Phosphoribosylamine + Diphosphate + L-Glutamate <=> L-Glutamine + 5-Phospho-alpha-D-ribose 1-diphosphate + H2O (R01072, EC 2.4.2.14). Catalysed by amidophosphoribosyltransferase: purF (BH05240).
2) 5-Phosphoribosylamine <=> 5'-Phosphoribosylglycinamide. ATP + 5-Phosphoribosylamine + Glycine <=> ADP + Orthophosphate + 5'-Phosphoribosylglycinamide (R04144, EC 6.3.4.13). Catalysed by phosphoribosylamine---glycine ligase: purD (BH04270).
3) 5'-Phosphoribosylglycinamide <=> 5'-Phosphoribosyl-N-formylglycinamide. 10-Formyltetrahydrofolate + 5'-Phosphoribosylglycinamide <=> Tetrahydrofolate + 5'-Phosphoribosyl-N-formylglycinamide (R04325, EC 2.1.2.2). Catalysed by phosphoribosylglycinamide formyltransferase 1: purN (BH09570).
4) 5'-Phosphoribosyl-N-formylglycinamide <=> 2-(Formamido)-N1-(5'-phosphoribosyl)acetamidine. ATP + 5'-Phosphoribosyl-N-formylglycinamide + L-Glutamine + H2O <=> ADP + Orthophosphate + 2-(Formamido)-N1-(5'-phosphoribosyl)acetamidine + L-Glutamate (R04463, EC 6.3.5.3). Catalysed by phosphoribosylformylglycinamidine synthase subunit PurS: BH09720; phosphoribosylformylglycinamidine synthase subunit PurQ / glutaminase: purQ (BH09730); phosphoribosylformylglycinamidine synthase subunit PurL: purL (BH09740).
5) 2-(Formamido)-N1-(5'-phosphoribosyl)acetamidine <=> Aminoimidazole ribotide. ATP + 2-(Formamido)-N1-(5'-phosphoribosyl)acetamidine <=> ADP + Orthophosphate + Aminoimidazole ribotide (R04208, EC 6.3.3.1). Catalysed by phosphoribosylformylglycinamidine cyclo-ligase: purM (BH09560).
6) Aminoimidazole ribotide <=> 5-Carboxyamino-1-(5-phospho-D-ribosyl)imidazole. ATP + Aminoimidazole ribotide + HCO3- <=> ADP + Orthophosphate + 5-Carboxyamino-1-(5-phospho-D-ribosyl)imidazole (R07404, EC 6.3.4.18). Catalysed by 5-(carboxyamino)imidazole ribonucleotide synthase: purK (BH14300).
7) 5-Carboxyamino-1-(5-phospho-D-ribosyl)imidazole <=> 1-(5-Phospho-D-ribosyl)-5-amino-4-imidazolecarboxylate (R07405, EC 5.4.99.18). Catalysed by 5-(carboxyamino)imidazole ribonucleotide mutase: purE (BH14290).
8) 1-(5-Phospho-D-ribosyl)-5-amino-4-imidazolecarboxylate <=> 1-(5'-Phosphoribosyl)-5-amino-4-(N-succinocarboxamide)-imidazole. ATP + 1-(5-Phospho-D-ribosyl)-5-amino-4-imidazolecarboxylate + L-Aspartate <=> ADP + Orthophosphate + 1-(5'-Phosphoribosyl)-5-amino-4-(N-succinocarboxamide)-imidazole (R04591, EC 6.3.2.6). Catalysed by phosphoribosylaminoimidazole-succinocarboxamide synthase: purC (BH09710).
9) 1-(5'-Phosphoribosyl)-5-amino-4-(N-succinocarboxamide)-imidazole <=> 1-(5'-Phosphoribosyl)-5-amino-4-imidazolecarboxamide. 1-(5'-Phosphoribosyl)-5-amino-4-(N-succinocarboxamide)-imidazole <=> Fumarate + 1-(5'-Phosphoribosyl)-5-amino-4-imidazolecarboxamide (R04559, EC 4.3.2.2). Catalysed by adenylosuccinate lyase: purB (BH09690).
10) 1-(5'-Phosphoribosyl)-5-amino-4-imidazolecarboxamide <=> 1-(5'-Phosphoribosyl)-5-formamido-4-imidazolecarboxamide. 10-Formyltetrahydrofolate + 1-(5'-Phosphoribosyl)-5-amino-4-imidazolecarboxamide <=> Tetrahydrofolate + 1-(5'-Phosphoribosyl)-5-formamido-4-imidazolecarboxamide (R04560, EC 2.1.2.3). Catalysed by phosphoribosylaminoimidazolecarboxamide formyltransferase / IMP cyclohydrolase: purH (BH15970).
11) 1-(5'-Phosphoribosyl)-5-formamido-4-imidazolecarboxamide <=> IMP. IMP + H2O <=> 1-(5'-Phosphoribosyl)-5-formamido-4-imidazolecarboxamide (R01127, EC 3.5.4.10). Catalysed by phosphoribosylaminoimidazolecarboxamide formyltransferase / IMP cyclohydrolase: purH.

Lysine biosynthesis, succinyl-DAP pathway, aspartate => lysine (module M00016, complete in this genome)
1) L-Aspartate <=> 4-Phospho-L-aspartate. ATP + L-Aspartate <=> ADP + 4-Phospho-L-aspartate (R00480, EC 2.7.2.4). Catalysed by aspartate kinase: lysC (BH04030).
2) 4-Phospho-L-aspartate <=> L-Aspartate 4-semialdehyde. L-Aspartate 4-semialdehyde + Orthophosphate + NADP+ <=> 4-Phospho-L-aspartate + NADPH + H+ (R02291, EC 1.2.1.11). Catalysed by aspartate-semialdehyde dehydrogenase: asd (BH12890).
3) L-Aspartate 4-semialdehyde <=> (2S,4S)-4-Hydroxy-2,3,4,5-tetrahydrodipicolinate. L-Aspartate 4-semialdehyde + Pyruvate <=> (2S,4S)-4-Hydroxy-2,3,4,5-tetrahydrodipicolinate + H2O (R10147, EC 4.3.3.7). Catalysed by 4-hydroxy-tetrahydrodipicolinate synthase: dapA (BH05000).
4) (2S,4S)-4-Hydroxy-2,3,4,5-tetrahydrodipicolinate <=> 2,3,4,5-Tetrahydrodipicolinate. 2,3,4,5-Tetrahydrodipicolinate + NAD+ + H2O <=> (2S,4S)-4-Hydroxy-2,3,4,5-tetrahydrodipicolinate + NADH + H+ (R04198, EC 1.17.1.8). Catalysed by 4-hydroxy-tetrahydrodipicolinate reductase: dapB (BH12440). Alternatively: 2,3,4,5-Tetrahydrodipicolinate + NADP+ + H2O <=> (2S,4S)-4-Hydroxy-2,3,4,5-tetrahydrodipicolinate + NADPH + H+ (R04199, EC 1.17.1.8). Catalysed by 4-hydroxy-tetrahydrodipicolinate reductase: dapB.
5) 2,3,4,5-Tetrahydrodipicolinate <=> N-Succinyl-2-L-amino-6-oxoheptanedioate. Succinyl-CoA + 2,3,4,5-Tetrahydrodipicolinate + H2O <=> CoA + N-Succinyl-2-L-amino-6-oxoheptanedioate (R04365, EC 2.3.1.117). Catalysed by 2,3,4,5-tetrahydropyridine-2,6-dicarboxylate N-succinyltransferase: dapD (BH00720).
6) N-Succinyl-2-L-amino-6-oxoheptanedioate <=> N-Succinyl-LL-2,6-diaminoheptanedioate. N-Succinyl-LL-2,6-diaminoheptanedioate + 2-Oxoglutarate <=> N-Succinyl-2-L-amino-6-oxoheptanedioate + L-Glutamate (R04475, EC 2.6.1.17). Catalysed by acetylornithine/N-succinyldiaminopimelate aminotransferase: argD (BH01090).
7) N-Succinyl-LL-2,6-diaminoheptanedioate <=> LL-2,6-Diaminoheptanedioate. N-Succinyl-LL-2,6-diaminoheptanedioate + H2O <=> Succinate + LL-2,6-Diaminoheptanedioate (R02734, EC 3.5.1.18). Catalysed by succinyl-diaminopimelate desuccinylase: dapE (BH00520).
8) LL-2,6-Diaminoheptanedioate <=> meso-2,6-Diaminoheptanedioate (R02735, EC 5.1.1.7). Catalysed by diaminopimelate epimerase: dapF (BH16600).
9) meso-2,6-Diaminoheptanedioate <=> L-Lysine. meso-2,6-Diaminoheptanedioate <=> L-Lysine + CO2 (R00451, EC 4.1.1.20). Catalysed by diaminopimelate decarboxylase: lysA (BH16170).

Deoxyribonucleotide biosynthesis, ADP/GDP/CDP/UDP => dATP/dGTP/dCTP/dUTP (module M00053, complete in this genome)
1) ADP <=> dADP. dADP + Thioredoxin disulfide + H2O <=> Thioredoxin + ADP (R02017, EC 1.17.4.1). Catalysed by ribonucleoside-diphosphate reductase alpha chain: nrdE (BH01940); ribonucleoside-diphosphate reductase beta chain: nrdF (BH01950).
2) dADP <=> dATP. ATP + dADP <=> ADP + dATP (R01137, EC 2.7.4.6). Catalysed by nucleoside-diphosphate kinase: ndk (BH05530).
3) New starting compound: GDP <=> dGDP. dGDP + Thioredoxin disulfide + H2O <=> GDP + Thioredoxin (R02019, EC 1.17.4.1). Catalysed by ribonucleoside-diphosphate reductase alpha chain: nrdE; ribonucleoside-diphosphate reductase beta chain: nrdF.
4) dGDP <=> dGTP. ATP + dGDP <=> ADP + dGTP (R01857, EC 2.7.4.6). Catalysed by nucleoside-diphosphate kinase: ndk.
5) New starting compound: CDP <=> dCDP. dCDP + Thioredoxin disulfide + H2O <=> Thioredoxin + CDP (R02024, EC 1.17.4.1). Catalysed by ribonucleoside-diphosphate reductase alpha chain: nrdE; ribonucleoside-diphosphate reductase beta chain: nrdF.
6) dCDP <=> dCTP. ATP + dCDP <=> ADP + dCTP (R02326, EC 2.7.4.6). Catalysed by nucleoside-diphosphate kinase: ndk.
7) New starting compound: UDP <=> dUDP. dUDP + Thioredoxin disulfide + H2O <=> Thioredoxin + UDP (R02018, EC 1.17.4.1). Catalysed by ribonucleoside-diphosphate reductase alpha chain: nrdE; ribonucleoside-diphosphate reductase beta chain: nrdF.
8) dUDP <=> dUTP. ATP + dUDP <=> ADP + dUTP (R02331, EC 2.7.4.6). Catalysed by nucleoside-diphosphate kinase: ndk.

Shikimate pathway, phosphoenolpyruvate + erythrose-4P => chorismate (module M00022, complete in this genome)
1) Phosphoenolpyruvate + D-Erythrose 4-phosphate <=> 2-Dehydro-3-deoxy-D-arabino-heptonate 7-phosphate. Phosphoenolpyruvate + D-Erythrose 4-phosphate + H2O <=> 2-Dehydro-3-deoxy-D-arabino-heptonate 7-phosphate + Orthophosphate (R01826, EC 2.5.1.54). Catalysed by 3-deoxy-7-phosphoheptulonate synthase: BH06440.
2) 2-Dehydro-3-deoxy-D-arabino-heptonate 7-phosphate <=> 3-Dehydroquinate. 2-Dehydro-3-deoxy-D-arabino-heptonate 7-phosphate <=> 3-Dehydroquinate + Orthophosphate (R03083, EC 4.2.3.4). Catalysed by 3-dehydroquinate synthase: aroB (BH16370).
3) 3-Dehydroquinate <=> 3-Dehydroshikimate. 3-Dehydroquinate <=> 3-Dehydroshikimate + H2O (R03084, EC 4.2.1.10). Catalysed by 3-dehydroquinate dehydratase II: aroQ (BH01210).
4) 3-Dehydroshikimate <=> Shikimate. Shikimate + NADP+ <=> 3-Dehydroshikimate + NADPH + H+ (R02413, EC 1.1.1.25). Catalysed by shikimate dehydrogenase: aroE (BH00030).
5) Shikimate <=> Shikimate 3-phosphate. ATP + Shikimate <=> ADP + Shikimate 3-phosphate (R02412, EC 2.7.1.71). Catalysed by shikimate kinase: aroK (BH16360).
6) Shikimate 3-phosphate <=> 5-O-(1-Carboxyvinyl)-3-phosphoshikimate. Phosphoenolpyruvate + Shikimate 3-phosphate <=> Orthophosphate + 5-O-(1-Carboxyvinyl)-3-phosphoshikimate (R03460, EC 2.5.1.19). Catalysed by 3-phosphoshikimate 1-carboxyvinyltransferase: aroA (BH00950).
7) 5-O-(1-Carboxyvinyl)-3-phosphoshikimate <=> Chorismate. 5-O-(1-Carboxyvinyl)-3-phosphoshikimate <=> Chorismate + Orthophosphate (R01714, EC 4.2.3.5). Catalysed by chorismate synthase: aroC (BH04320).

UDP-MurNAc biosynthesis, Fru-6P => UDP-MurNAc (module M00995, complete in this genome)
1) D-Fructose 6-phosphate <=> D-Glucosamine 6-phosphate. L-Glutamine + D-Fructose 6-phosphate <=> L-Glutamate + D-Glucosamine 6-phosphate (R00768, EC 2.6.1.16). Catalysed by glutamine---fructose-6-phosphate transaminase (isomerizing): glmS (BH09920).
2) D-Glucosamine 6-phosphate <=> alpha-D-Glucosamine 1-phosphate. alpha-D-Glucosamine 1-phosphate <=> D-Glucosamine 6-phosphate (R02060, EC 5.4.2.10). Catalysed by phosphoglucosamine mutase: mrsA (BH14740).
3) alpha-D-Glucosamine 1-phosphate <=> N-Acetyl-alpha-D-glucosamine 1-phosphate. Acetyl-CoA + alpha-D-Glucosamine 1-phosphate <=> CoA + N-Acetyl-alpha-D-glucosamine 1-phosphate (R05332, EC 2.3.1.157). Catalysed by bifunctional UDP-N-acetylglucosamine pyrophosphorylase / glucosamine-1-phosphate N-acetyltransferase: glmU (BH09930).
4) N-Acetyl-alpha-D-glucosamine 1-phosphate <=> UDP-N-acetyl-alpha-D-glucosamine. UTP + N-Acetyl-alpha-D-glucosamine 1-phosphate <=> Diphosphate + UDP-N-acetyl-alpha-D-glucosamine (R00416, EC 2.7.7.23). Catalysed by bifunctional UDP-N-acetylglucosamine pyrophosphorylase / glucosamine-1-phosphate N-acetyltransferase: glmU.
5) UDP-N-acetyl-alpha-D-glucosamine <=> UDP-N-acetyl-3-(1-carboxyvinyl)-D-glucosamine. Phosphoenolpyruvate + UDP-N-acetyl-alpha-D-glucosamine <=> UDP-N-acetyl-3-(1-carboxyvinyl)-D-glucosamine + Orthophosphate (R00660, EC 2.5.1.7). Catalysed by UDP-N-acetylglucosamine 1-carboxyvinyltransferase: murA (BH14420).
6) UDP-N-acetyl-3-(1-carboxyvinyl)-D-glucosamine <=> UDP-N-acetylmuramate. UDP-N-acetylmuramate + NAD+ <=> UDP-N-acetyl-3-(1-carboxyvinyl)-D-glucosamine + NADH + H+ (R03191, EC 1.3.1.98). Catalysed by UDP-N-acetylmuramate dehydrogenase: murB (BH11220). Alternatively: UDP-N-acetylmuramate + NADP+ <=> UDP-N-acetyl-3-(1-carboxyvinyl)-D-glucosamine + NADPH + H+ (R03192, EC 1.3.1.98). Catalysed by UDP-N-acetylmuramate dehydrogenase: murB.

Glycolysis, core module involving three-carbon compounds (module M00002, complete in this genome)
1) Glycerone phosphate <=> D-Glyceraldehyde 3-phosphate. D-Glyceraldehyde 3-phosphate <=> Glycerone phosphate (R01015, EC 5.3.1.1). Catalysed by triosephosphate isomerase (TIM): tpiA (BH05680).
2) D-Glyceraldehyde 3-phosphate <=> 3-Phospho-D-glyceroyl phosphate. D-Glyceraldehyde 3-phosphate + Orthophosphate + NAD+ <=> 3-Phospho-D-glyceroyl phosphate + NADH + H+ (R01061, EC 1.2.1.12). Catalysed by glyceraldehyde 3-phosphate dehydrogenase (phosphorylating): gap (BH15080).
3) 3-Phospho-D-glyceroyl phosphate <=> 3-Phospho-D-glycerate. ATP + 3-Phospho-D-glycerate <=> ADP + 3-Phospho-D-glyceroyl phosphate (R01512, EC 2.7.2.3). Catalysed by phosphoglycerate kinase: pgk (BH15070).
4) 3-Phospho-D-glycerate <=> 2-Phospho-D-glycerate. 2-Phospho-D-glycerate <=> 3-Phospho-D-glycerate (R01518, EC 5.4.2.11). Catalysed by 2,3-bisphosphoglycerate-dependent phosphoglycerate mutase: gpmA (BH12450).
5) 2-Phospho-D-glycerate <=> Phosphoenolpyruvate. 2-Phospho-D-glycerate <=> Phosphoenolpyruvate + H2O (R00658, EC 4.2.1.11). Catalysed by enolase 1/2/3: eno (BH05720).
6) Phosphoenolpyruvate <=> Pyruvate. ATP + Pyruvate <=> ADP + Phosphoenolpyruvate (R00200, EC 2.7.1.40). Catalysed by pyruvate kinase: pykA (BH15120).

Threonine biosynthesis, aspartate => homoserine => threonine (module M00018, complete in this genome)
1) L-Aspartate <=> 4-Phospho-L-aspartate. Reaction R00480 (lysC), as in step 1 of module M00016.
2) 4-Phospho-L-aspartate <=> L-Aspartate 4-semialdehyde. Reaction R02291 (asd), as in step 2 of module M00016.
3) L-Aspartate 4-semialdehyde <=> L-Homoserine. L-Homoserine + NAD+ <=> L-Aspartate 4-semialdehyde + NADH + H+ (R01773, EC 1.1.1.3). Catalysed by homoserine dehydrogenase: metM (BH10030). Alternatively: L-Homoserine + NADP+ <=> L-Aspartate 4-semialdehyde + NADPH + H+ (R01775, EC 1.1.1.3). Catalysed by homoserine dehydrogenase: metM.
4) L-Homoserine <=> O-Phospho-L-homoserine. ATP + L-Homoserine <=> ADP + O-Phospho-L-homoserine (R01771, EC 2.7.1.39). Catalysed by homoserine kinase type II: thrB2 (BH04420).
5) O-Phospho-L-homoserine <=> L-Threonine. O-Phospho-L-homoserine + H2O <=> L-Threonine + Orthophosphate (R01466, EC 4.2.3.1). Catalysed by threonine synthase: thrC (BH04480).

Pyrimidine deoxyribonucleotide biosynthesis, UDP => dTTP (module M00938, complete in this genome)
1) UDP <=> dUDP. Reaction R02018 (nrdE, nrdF), as in step 7 of module M00053.
2) dUDP <=> dUTP. Reaction R02331 (ndk), as in step 8 of module M00053.
3) dUTP <=> dUMP. dUTP + H2O <=> dUMP + Diphosphate (R02100, EC 3.6.1.23). Catalysed by dUTP diphosphatase: dut (BH14690).
4) dUMP <=> dTMP. dUMP + 5,10-Methylenetetrahydrofolate <=> Dihydrofolate + dTMP (R02101, EC 2.1.1.45). Catalysed by thymidylate synthase: thyA (BH10980).
5) dTMP <=> dTDP. ATP + dTMP <=> ADP + dTDP (R02094, EC 2.7.4.9). Catalysed by dTMP kinase: tmk (BH08460).
6) dTDP <=> dTTP. ATP + dTDP <=> ADP + dTTP (R02093, EC 2.7.4.6). Catalysed by nucleoside-diphosphate kinase: ndk.

Ornithine biosynthesis, glutamate => ornithine (module M00028, complete in this genome)
1) L-Glutamate <=> N-Acetyl-L-glutamate. Acetyl-CoA + L-Glutamate <=> CoA + N-Acetyl-L-glutamate (R00259, EC 2.3.1.1). Catalysed by glutamate N-acetyltransferase / amino-acid N-acetyltransferase: argJ (BH02010).
2) N-Acetyl-L-glutamate <=> N-Acetyl-L-glutamate 5-phosphate. ATP + N-Acetyl-L-glutamate <=> ADP + N-Acetyl-L-glutamate 5-phosphate (R02649, EC 2.7.2.8). Catalysed by acetylglutamate kinase: argB (BH00690).
3) N-Acetyl-L-glutamate 5-phosphate <=> N-Acetyl-L-glutamate 5-semialdehyde. N-Acetyl-L-glutamate 5-semialdehyde + Orthophosphate + NADP+ <=> N-Acetyl-L-glutamate 5-phosphate + NADPH + H+ (R03443, EC 1.2.1.38). Catalysed by N-acetyl-gamma-glutamyl-phosphate reductase: argC (BH07530).
4) N-Acetyl-L-glutamate 5-semialdehyde <=> N-Acetylornithine. N-Acetylornithine + 2-Oxoglutarate <=> N-Acetyl-L-glutamate 5-semialdehyde + L-Glutamate (R02283, EC 2.6.1.11). Catalysed by acetylornithine/N-succinyldiaminopimelate aminotransferase: argD.
5) N-Acetylornithine <=> L-Ornithine. N-Acetylornithine + L-Glutamate <=> L-Ornithine + N-Acetyl-L-glutamate (R02282, EC 2.3.1.35). Catalysed by glutamate N-acetyltransferase / amino-acid N-acetyltransferase: argJ.

Guanine ribonucleotide biosynthesis, IMP => GDP,GTP (module M00050, complete in this genome)
1) IMP <=> Xanthosine 5'-phosphate. IMP + NAD+ + H2O <=> Xanthosine 5'-phosphate + NADH + H+ (R01130, EC 1.1.1.205). Catalysed by IMP dehydrogenase: guaB (BH01800).
2) Xanthosine 5'-phosphate <=> GMP. ATP + Xanthosine 5'-phosphate + Ammonia <=> AMP + Diphosphate + GMP (R01230, EC 6.3.5.2). Catalysed by GMP synthase (glutamine-hydrolysing): guaA (BH01820), BH16080. Alternatively: ATP + Xanthosine 5'-phosphate + L-Glutamine + H2O <=> AMP + Diphosphate + GMP + L-Glutamate (R01231, EC 6.3.5.2). Catalysed by GMP synthase (glutamine-hydrolysing): guaA, BH16080.
3) GMP <=> GDP. ATP + GMP <=> ADP + GDP (R00332, EC 2.7.4.8). Catalysed by guanylate kinase: gmk (BH05390).
4) GDP <=> GTP. ATP + GDP <=> ADP + GTP (R00330, EC 2.7.4.6). Catalysed by nucleoside-diphosphate kinase: ndk.

Pyrimidine ribonucleotide biosynthesis, UMP => UDP/UTP,CDP/CTP (module M00052, complete in this genome)
1) UMP <=> UDP. ATP + UMP <=> ADP + UDP (R00158, EC 2.7.4.22). Catalysed by uridylate kinase: pyrH (BH06240).
2) UDP <=> UTP. ATP + UDP <=> ADP + UTP (R00156, EC 2.7.4.6). Catalysed by nucleoside-diphosphate kinase: ndk.
